Latilactobacillus_curvatus_ELA204093_testmultiplegenomes (TheMEMOLab/SalmonMicrobialGenomeAtlas_SMGA): Pyrimidine metabolism
Organism: Latilactobacillus curvatus
49 reactions and 28 genes.
The model file names no subsystems; reactions are grouped by the subsystem or pathway that their identifiers have in BiGG, VMH, KEGG or MetaCyc, so a group may be only a fragment of its pathway.

- ATP + UDP -> ADP + UTP in the cytosol. ATP UDP phosphotransferase (EC 2.7.4.6), encoded by unknown gene.
- UTP + Cytidine -> H+ + UDP + CMP in the cytosol. UTP cytidine 5 phosphotransferase (EC 2.7.1.48), encoded by Latilactobacillus_curvatus_ELA204093__testmultiplegenomes.RAST.CDS.1736.
- ATP + Ammonium + UTP -> ADP + Phosphate + 2 H+ + CTP in the cytosol. UTP ammonia ligase ADP forming (EC 6.3.4.2), encoded by Latilactobacillus_curvatus_ELA204093__testmultiplegenomes.RAST.CDS.68.
- CTP + Reduced thioredoxin -> H2O + DCTP + Oxidized thioredoxin in the cytosol. 2 Deoxyuridine 5 triphosphate oxydized thioredoxin 2 oxidoreductase (EC 1.17.4.2), encoded by Latilactobacillus_curvatus_ELA204093__testmultiplegenomes.RAST.CDS.1820.
- Uridine + DCTP <-> H+ + UMP + DCDP in the cytosol. dCTP uridine 5 phosphotransferase (EC 2.7.1.48), encoded by Latilactobacillus_curvatus_ELA204093__testmultiplegenomes.RAST.CDS.1736.
- ATP + H+ + DCMP <-> ADP + DCDP in the cytosol. ATP dCMP phosphotransferase (EC 2.7.4.14, 2.7.4.25), encoded by Latilactobacillus_curvatus_ELA204093__testmultiplegenomes.RAST.CDS.1259.
- Cytidine + DCTP <-> H+ + CMP + DCDP in the cytosol. dCTP cytidine 5 phosphotransferase (EC 2.7.1.48), encoded by Latilactobacillus_curvatus_ELA204093__testmultiplegenomes.RAST.CDS.1736.
- ATP + H+ + UMP <-> ADP + UDP in the cytosol. ATP UMP phosphotransferase (EC 2.7.4.14, 2.7.4.22, 2.7.4.4), encoded by Latilactobacillus_curvatus_ELA204093__testmultiplegenomes.RAST.CDS.1613.
- ITP + Uridine <-> H+ + UMP + IDP in the cytosol. ITP uridine 5 phosphotransferase (EC 2.7.1.48), encoded by Latilactobacillus_curvatus_ELA204093__testmultiplegenomes.RAST.CDS.1736.
- Cytidine + ITP <-> H+ + CMP + IDP in the cytosol. ITP cytidine 5 phosphotransferase (EC 2.7.1.48), encoded by Latilactobacillus_curvatus_ELA204093__testmultiplegenomes.RAST.CDS.1736.
- Uridine + DATP <-> H+ + UMP + DADP in the cytosol. dATP uridine 5 phosphotransferase (EC 2.7.1.48), encoded by Latilactobacillus_curvatus_ELA204093__testmultiplegenomes.RAST.CDS.1736.
- Cytidine + DATP <-> H+ + CMP + DADP in the cytosol. dATP cytidine 5 phosphotransferase (EC 2.7.1.48), encoded by Latilactobacillus_curvatus_ELA204093__testmultiplegenomes.RAST.CDS.1736.
- Uridine + DGTP <-> H+ + UMP + DGDP in the cytosol. dGTP uridine 5 phosphotransferase (EC 2.7.1.48), encoded by Latilactobacillus_curvatus_ELA204093__testmultiplegenomes.RAST.CDS.1736.
- Cytidine + DGTP <-> H+ + CMP + DGDP in the cytosol. dGTP cytidine 5 phosphotransferase (EC 2.7.1.48), encoded by Latilactobacillus_curvatus_ELA204093__testmultiplegenomes.RAST.CDS.1736.
- Uridine + DUTP <-> H+ + UMP + DUDP in the cytosol. dUTP uridine 5 phosphotransferase (EC 2.7.1.48), encoded by Latilactobacillus_curvatus_ELA204093__testmultiplegenomes.RAST.CDS.1736.
- ATP + H+ + DUMP <-> ADP + DUDP in the cytosol. ATP dUMP phosphotransferase (EC 2.7.4.4, 2.7.4.9), encoded by Latilactobacillus_curvatus_ELA204093__testmultiplegenomes.RAST.CDS.122.
- Cytidine + DUTP <-> H+ + CMP + DUDP in the cytosol. dUTP cytidine 5 phosphotransferase (EC 2.7.1.48), encoded by Latilactobacillus_curvatus_ELA204093__testmultiplegenomes.RAST.CDS.1736.
- H+ + NADPH + Oxidized thioredoxin <-> NADP+ + Reduced thioredoxin in the cytosol. NADPH oxidized thioredoxin oxidoreductase (EC 1.6.4.5, 1.8.1.9), encoded by Latilactobacillus_curvatus_ELA204093__testmultiplegenomes.RAST.CDS.814 or Latilactobacillus_curvatus_ELA204093__testmultiplegenomes.RAST.CDS.900.
- UTP + Reduced thioredoxin -> H2O + DUTP + Oxidized thioredoxin in the cytosol. 2 Deoxyuridine 5 triphosphate oxydized thioredoxin 2 oxidoreductase (EC 1.17.4.2), encoded by Latilactobacillus_curvatus_ELA204093__testmultiplegenomes.RAST.CDS.1820.
- H2O + DUTP -> 2 H+ + Diphosphate + DUMP in the cytosol. dUTP nucleotidohydrolase (EC 3.6.1.19, 3.6.1.23), encoded by Latilactobacillus_curvatus_ELA204093__testmultiplegenomes.RAST.CDS.730.
- 5,10-Methylenetetrahydrofolate + DUMP -> 7,8-Dihydrofolate + DTMP in the cytosol. 5 10 Methylenetetrahydrofolate dUMP C methyltransferase (EC 2.1.1.45), encoded by Latilactobacillus_curvatus_ELA204093__testmultiplegenomes.RAST.CDS.1273.
- ATP + H+ + DTMP <-> ADP + DTDP in the cytosol. ATP dTMP phosphotransferase (EC 2.7.4.12, 2.7.4.13, 2.7.4.9), encoded by Latilactobacillus_curvatus_ELA204093__testmultiplegenomes.RAST.CDS.122.
- ATP + DTDP -> ADP + DTTP in the cytosol. ATP dTDP phosphotransferase (EC 2.7.4.6), encoded by unknown gene.
- Cytidine + DTTP -> H+ + CMP + DTDP in the cytosol. dTTP cytidine 5 phosphotransferase (EC 2.7.1.48), encoded by Latilactobacillus_curvatus_ELA204093__testmultiplegenomes.RAST.CDS.1736.
- Uridine + DTTP -> H+ + UMP + DTDP in the cytosol. dTTP uridine 5 phosphotransferase (EC 2.7.1.48), encoded by Latilactobacillus_curvatus_ELA204093__testmultiplegenomes.RAST.CDS.1736.
- UDP + Reduced thioredoxin -> H2O + DUDP + Oxidized thioredoxin in the cytosol. 2 Deoxyuridine 5 diphosphate oxidized thioredoxin 2 oxidoreductase (EC 1.17.4.1), encoded by Latilactobacillus_curvatus_ELA204093__testmultiplegenomes.RAST.CDS.1335 and Latilactobacillus_curvatus_ELA204093__testmultiplegenomes.RAST.CDS.1334 and Latilactobacillus_curvatus_ELA204093__testmultiplegenomes.RAST.CDS.438.
- CDP + Reduced thioredoxin -> H2O + DCDP + Oxidized thioredoxin in the cytosol. 2 Deoxycytidine diphosphate oxidized thioredoxin 2 oxidoreductase (EC 1.17.4.1), encoded by Latilactobacillus_curvatus_ELA204093__testmultiplegenomes.RAST.CDS.1335 and Latilactobacillus_curvatus_ELA204093__testmultiplegenomes.RAST.CDS.1334 and Latilactobacillus_curvatus_ELA204093__testmultiplegenomes.RAST.CDS.438.
- ATP + H2O + L-Glutamine + UTP -> ADP + Phosphate + 2 H+ + L-Glutamate + CTP in the cytosol. UTP L glutamine amido ligase ADP forming (EC 6.3.4.2), encoded by Latilactobacillus_curvatus_ELA204093__testmultiplegenomes.RAST.CDS.68.
- UTP + Uridine -> H+ + UDP + UMP in the cytosol. UTP uridine 5 phosphotransferase (EC 2.7.1.48), encoded by Latilactobacillus_curvatus_ELA204093__testmultiplegenomes.RAST.CDS.1736.
- ATP + H+ + CMP <-> ADP + CDP in the cytosol. ATP CMP phosphotransferase (EC 2.7.4.14, 2.7.4.25), encoded by Latilactobacillus_curvatus_ELA204093__testmultiplegenomes.RAST.CDS.1259.
- ATP + Cytidine -> ADP + H+ + CMP in the cytosol. ATP cytidine 5 phosphotransferase (EC 2.7.1.-, 2.7.1.213, 2.7.1.48), encoded by Latilactobacillus_curvatus_ELA204093__testmultiplegenomes.RAST.CDS.1736.
- GTP + Cytidine -> H+ + GDP + CMP in the cytosol. GTP cytidine 5 phosphotransferase (EC 2.7.1.-, 2.7.1.48), encoded by Latilactobacillus_curvatus_ELA204093__testmultiplegenomes.RAST.CDS.1736.
- 2 ATP + H2O + L-Glutamine + Bicarbonate -> 2 ADP + Phosphate + 2 H+ + L-Glutamate + Carbamoyl phosphate in the cytosol. hydrogen carbonate L glutamine amido ligase ADP forming carbamate phosphorylating (EC 6.3.5.5), encoded by Latilactobacillus_curvatus_ELA204093__testmultiplegenomes.RAST.CDS.1320 and Latilactobacillus_curvatus_ELA204093__testmultiplegenomes.RAST.CDS.1321.
- Carbamoyl phosphate + L-Aspartate -> Phosphate + H+ + N-Carbamoyl-L-aspartate in the cytosol. carbamoyl phosphate L aspartate carbamoyltransferase (EC 2.1.3.2), encoded by Latilactobacillus_curvatus_ELA204093__testmultiplegenomes.RAST.CDS.1323.
- H2O + dhor_S <-> H+ + N-Carbamoyl-L-aspartate in the cytosol. S dihydroorotate amidohydrolase (EC 3.5.2.3), encoded by Latilactobacillus_curvatus_ELA204093__testmultiplegenomes.RAST.CDS.1322.
- ATP + Uridine -> ADP + H+ + UMP in the cytosol. ATP uridine 5 phosphotransferase (EC 2.7.1.48), encoded by Latilactobacillus_curvatus_ELA204093__testmultiplegenomes.RAST.CDS.1736.
- GTP + Uridine -> H+ + UMP + GDP in the cytosol. GTP uridine 5 phosphotransferase (EC 2.7.1.48), encoded by Latilactobacillus_curvatus_ELA204093__testmultiplegenomes.RAST.CDS.1736.
- H2O + Uridine <-> Uracil + D-Ribose in the cytosol. Uridine ribohydrolase (EC 3.2.2.3, 3.2.2.8), encoded by Latilactobacillus_curvatus_ELA204093__testmultiplegenomes.RAST.CDS.668.
- H2O + Cytidine <-> Cytosine + D-Ribose in the cytosol. Cytidine ribohydrolase (EC 3.2.2.3, 3.2.2.8), encoded by Latilactobacillus_curvatus_ELA204093__testmultiplegenomes.RAST.CDS.668.
- H2O + H+ + Cytosine -> Ammonium + Uracil in the cytosol. Cytosine aminohydrolase (EC 3.5.4.1), encoded by Latilactobacillus_curvatus_ELA204093__testmultiplegenomes.RAST.CDS.1572.
- 5-Phospho-alpha-D-ribose 1-diphosphate + Uracil -> H+ + Diphosphate + UMP in the cytosol. UMP diphosphate phospho alpha D ribosyltransferase (EC 2.4.2.9), encoded by Latilactobacillus_curvatus_ELA204093__testmultiplegenomes.RAST.CDS.1325 and Latilactobacillus_curvatus_ELA204093__testmultiplegenomes.RAST.CDS.1491.
- H2O + H+ + 5mtc -> Ammonium + Thymine in the cytosol. 5 Methylcytosine aminohydrolase (EC 3.5.4.1), encoded by Latilactobacillus_curvatus_ELA204093__testmultiplegenomes.RAST.CDS.1572.
- ATP + Thymidine -> ADP + H+ + DTMP in the cytosol. ATP thymidine 5 phosphotransferase (EC 2.7.1.21), encoded by Latilactobacillus_curvatus_ELA204093__testmultiplegenomes.RAST.CDS.1496.
- H2O + H+ + DCMP -> Ammonium + DUMP in the cytosol. dCMP aminohydrolase (EC 3.5.4.12), encoded by Latilactobacillus_curvatus_ELA204093__testmultiplegenomes.RAST.CDS.1199.
- H2O + DCMP -> Phosphate + Deoxycytidine in the cytosol. 2 Deoxycytidine 5 monophosphate phosphohydrolase (EC 3.1.3.-, 3.1.3.5), encoded by Latilactobacillus_curvatus_ELA204093__testmultiplegenomes.RAST.CDS.902.
- NAD+ + dhor_S <-> H+ + NADH + Orotate in the cytosol. S dihydroorotate NAD plus oxidoreductase (EC 1.3.1.14, 1.3.3.2), encoded by Latilactobacillus_curvatus_ELA204093__testmultiplegenomes.RAST.CDS.1319 or Latilactobacillus_curvatus_ELA204093__testmultiplegenomes.RAST.CDS.1318.
- 5-Phospho-alpha-D-ribose 1-diphosphate + Orotate -> H+ + Diphosphate + Orotidine 5'-phosphate in the cytosol. Orotidine 5 phosphate diphosphate phospho alpha D ribosyl transferase (EC 2.4.2.10), encoded by Latilactobacillus_curvatus_ELA204093__testmultiplegenomes.RAST.CDS.1316.
- H+ + Orotidine 5'-phosphate -> CO2 + UMP in the cytosol. orotidine 5 phosphate carboxy lyase UMP forming (EC 4.1.1.23), encoded by Latilactobacillus_curvatus_ELA204093__testmultiplegenomes.RAST.CDS.1317.
- ATP + Deoxyuridine -> ADP + H+ + DUMP in the cytosol. ATP deoxyuridine 5 phosphotransferase (EC 2.7.1.21), encoded by Latilactobacillus_curvatus_ELA204093__testmultiplegenomes.RAST.CDS.1496.